Riboflavin metabolism in Bacillus subtilis XF-1
Subsystem of Path2Models BMID000000142121, a genome-scale metabolic model of Bacillus subtilis XF-1. It holds 9 reactions and 5 genes.
The model assigns no subsystems; reactions are grouped by the KEGG pathway of their KEGG reaction, so a group may be only a fragment of its pathway. Arrows are two-way because the pipeline did not curate directions.

1. ATP:FMN adenylyltransferase (MNXR55426_i), EC 2.7.7.2
   H(+) + ATP + flavin mononucleotide <-> diphosphate(3-) + FAD  (intracellular)
   Genes: C663_1713
   KEGG R00161

2. GTP 7,8-8,9-dihydrolase (diphosphate-forming) (MNXR2835_i), EC 3.5.4.25
   3 H2O + GTP <-> 2 H(+) + diphosphate(3-) + formate + 2,5-diamino-4-hydroxy-6-(5-phosphonatoribosylamino)pyrimidine(3-)  (intracellular)
   Genes: C663_2203
   KEGG R00425

3. 2,5-Diamino-6-hydroxy-4-(5-phosphoribosylamino)-pyrimidine 2-aminohydrolase (MNXR1583_i), EC 3.5.4.26
   H(+) + H2O + 2,5-diamino-4-hydroxy-6-(5-phosphonatoribosylamino)pyrimidine(3-) <-> NH4(+) + 5-amino-6-(5-phospho-D-ribosylamino)uracil  (intracellular)
   Genes: C663_2205
   KEGG R03459

4. 5-amino-6-(5-phosphoribitylamino)uracil:NADP+ 1'-oxidoreductase (MNXR745_i), EC 1.1.1.193
   H(+) + 5-amino-6-(5-phospho-D-ribosylamino)uracil + NADPH <-> 5-amino-6-(5-phospho-D-ribitylamino)uracil + NADP(+)  (intracellular)
   Genes: C663_2205
   KEGG R03458

5. D-ribulose 5-phosphate formate-lyase (L-3,4-dihydroxybutan-2-one 4-phosphate-forming) (MNXR55201_i), EC 4.1.99.12
   H(+) + 1-deoxy-L-glycero-tetrulose 4-phosphate + formate <-> D-ribulose 5-phosphate(2-)  (intracellular)
   Genes: C663_2203
   KEGG R07281

6. ATP:riboflavin 5'-phosphotransferase (MNXR55877_i), EC 2.7.1.26
   H(+) + flavin mononucleotide + ADP <-> riboflavin + ATP  (intracellular)
   Genes: C663_1713
   KEGG R00549

7. 6,7-Dimethyl-8-(1-D-ribityl)lumazine:6,7-dimethyl-8-(1-D-ribityl)lumazine 2,3-butanediyltransferase (MNXR4584_i), EC 2.5.1.9
   H(+) + riboflavin + 5-amino-6-(D-ribitylamino)uracil <-> H(+) + 2 6,7-dimethyl-8-(1-D-ribityl)lumazine  (intracellular)
   Genes: C663_2204
   KEGG R00066

8. 5-amino-6-(D-ribitylamino)uracil butanedionetransferase (MNXR55878_i), EC 2.5.1.78, 2.5.1.9
   H(+) + 6,7-dimethyl-8-(1-D-ribityl)lumazine + 2 H2O + phosphate <-> H(+) + 1-deoxy-L-glycero-tetrulose 4-phosphate + 5-amino-6-(D-ribitylamino)uracil  (intracellular)
   Genes: C663_2202
   KEGG R04457

9. CTP:riboflavin 5'-phosphotransferase (MNXR57281_i), EC 2.7.1.161
   H(+) + CDP + flavin mononucleotide <-> riboflavin + CTP(3-)  (intracellular)
   Genes: C663_1713
   KEGG R08574

Genes: C663_2203, C663_1713, C663_2205, C663_2202, C663_2204